Gut microbiome atlas model msp_0315: Nitrotoluene degradation
Organism: Firmicutes bacterium CAG:145 (metagenomic species pangenome msp_0315)
3 reactions.
The model file names no subsystems; reactions are grouped by the subsystem or pathway that their identifiers have in BiGG, VMH, KEGG or MetaCyc, so a group may be only a fragment of its pathway.

- 2 NADPH + 2 H+ + Trinitrotoluene => H2O + 2 NADP + 4-Hydroxylamino-2,6-dinitrotoluene in the cytosol. rxn07804 (EC 1.-.-.-), no gene assigned.
- 2 NADH + 2 H+ + Trinitrotoluene => H2O + 2 NAD + 4-Hydroxylamino-2,6-dinitrotoluene in the cytosol. rxn07807 (EC 1.-.-.-), no gene assigned.
- 2 NADH + 2 H+ + Trinitrotoluene <=> H2O + 2 NAD + 2-Hydroxylamino-4,6-dinitrotoluene in the cytosol. rxn07832 (EC 1.-.-.-), no gene assigned.